Nostoc-punctiforme (paromita98/RECONSTRUCTION-OF-GENOME-SCALE-METABOLIC-MODEL): PWY-8404
Organism: Nostoc punctiforme
23 reactions and 9 genes.

1. 2-phospho-D-glycerate hydro-lyase (phosphoenolpyruvate-forming) (rxn00459_c0), EC 4.2.1.11
   2-Phospho-D-glycerate <=> H2O + Phosphoenolpyruvate  (cytosol)
   Genes: NC_010628_1_4408911_4407643
   KEGG R00658; MetaNetX MNXR97932

2. ATP:pyruvate 2-O-phosphotransferase (rxn00148_c0), EC 2.7.1.40
   H+ + ADP + Phosphoenolpyruvate => Pyruvate + ATP  (cytosol)
   Genes: NC_010628_1_48087_46675 or NC_010628_1_5362188_5363921
   KEGG R00200; MetaNetX MNXR103371

3. GTP:pyruvate 2-O-phosphotransferase (rxn00304_c0), EC 2.7.1.40
   H+ + Phosphoenolpyruvate + GDP => Pyruvate + GTP  (cytosol)
   Genes: NC_010628_1_48087_46675 or NC_010628_1_5362188_5363921
   KEGG R00430; MetaNetX MNXR100460

4. CTP:pyruvate 2-O-phosphotransferase (rxn00411_c0), EC 2.7.1.40
   H+ + Phosphoenolpyruvate + CDP => Pyruvate + CTP  (cytosol)
   Genes: NC_010628_1_48087_46675 or NC_010628_1_5362188_5363921
   KEGG R00572; MetaNetX MNXR103373

5. UTP:pyruvate 2-O-phosphotransferase (rxn00460_c0), EC 2.7.1.40
   H+ + UDP + Phosphoenolpyruvate => Pyruvate + UTP  (cytosol)
   Genes: NC_010628_1_48087_46675 or NC_010628_1_5362188_5363921
   KEGG R00659; MetaNetX MNXR103372

6. ITP:pyruvate 2-O-phosphotransferase (rxn00517_c0), EC 2.7.1.40
   H+ + Phosphoenolpyruvate + IDP => Pyruvate + ITP  (cytosol)
   Genes: NC_010628_1_48087_46675 or NC_010628_1_5362188_5363921
   KEGG R00724; MetaNetX MNXR103374

7. dATP:pyruvate 2-O-phosphotransferase (rxn00840_c0), EC 2.7.1.40
   H+ + Phosphoenolpyruvate + dADP => Pyruvate + dATP  (cytosol)
   Genes: NC_010628_1_48087_46675 or NC_010628_1_5362188_5363921
   KEGG R01138; MetaNetX MNXR97145

8. dGTP:pyruvate 2-O-phosphotransferase (rxn01354_c0), EC 2.7.1.40
   H+ + Phosphoenolpyruvate + dGDP => Pyruvate + dGTP  (cytosol)
   Genes: NC_010628_1_48087_46675 or NC_010628_1_5362188_5363921
   KEGG R01858; MetaNetX MNXR95613

9. NTP:pyruvate O2-phosphotransferase (rxn01667_c0), EC 2.7.1.40
   H+ + Phosphoenolpyruvate + NDP => Pyruvate + NTP  (cytosol)
   Genes: NC_010628_1_48087_46675 or NC_010628_1_5362188_5363921
   KEGG R02320; MetaNetX MNXR107441

10. ATP:D-fructose 1-phosphotransferase (rxn00627_c0), EC 2.7.1.3
   ATP + D-Fructose => H+ + ADP + D-fructose-1-phosphate  (cytosol)
   KEGG R00866; MetaNetX MNXR100936

11. D-Fructose 1-phosphate D-glyceraldehyde-3-phosphate-lyase (rxn01870_c0), EC 4.1.2.13, 4.1.2.7
   D-fructose-1-phosphate <=> Glycerone-phosphate + D-Glyceraldehyde  (cytosol)
   Genes: NC_010628_1_244883_243828
   KEGG R02568; MetaNetX MNXR99460

12. D-glyceraldehyde-3-phosphate aldose-ketose-isomerase (rxn00747_c0), EC 5.3.1.1
   Glyceraldehyde3-phosphate <=> Glycerone-phosphate  (cytosol)
   Genes: NC_010628_1_5411038_5410319
   KEGG R01015; MetaNetX MNXR104918

13. D-fructose-1,6-bisphosphate D-glyceraldehyde-3-phosphate-lyase (glycerone-phosphate-forming) (rxn00786_c0), EC 4.1.2.13, 4.1.2.7
   D-fructose-1,6-bisphosphate <=> Glycerone-phosphate + Glyceraldehyde3-phosphate  (cytosol)
   Genes: NC_010628_1_244883_243828
   KEGG R01068; MetaNetX MNXR99459

14. Sedoheptulose 1,7-bisphosphate D-glyceraldehyde-3-phosphate-lyase (rxn01334_c0), EC 4.1.2.13, 4.1.2.7
   Sedoheptulose 1,7-bisphosphate <=> Glycerone-phosphate + D-Erythrose4-phosphate  (cytosol)
   Genes: NC_010628_1_244883_243828
   KEGG R01829; MetaNetX MNXR99461

15. beta-D-fructose-1,6-bisphosphate D-glyceraldehyde-3-phosphate-lyase (glycerone-phosphate-forming) (rxn15116_c0), EC 4.1.2.13, 4.1.2.7
   1,6-di-O-phosphonato-beta-D-fructofuranose <=> Glycerone-phosphate + Glyceraldehyde3-phosphate  (cytosol)
   Genes: NC_010628_1_244883_243828

16. D-Glyceraldehyde-3-phosphate:NAD+ oxidoreductase(phosphorylating) (rxn00781_c0), EC 1.2.1.12
   Phosphate + NAD + Glyceraldehyde3-phosphate <=> H+ + NADH + 1,3-Bisphospho-D-glycerate  (cytosol)
   Genes: NC_010628_1_49424_48399 or NC_010628_1_544613_543624
   KEGG R01061; MetaNetX MNXR100040

17. ATP:3-phospho-D-glycerate 1-phosphotransferase (rxn01100_c0), EC 2.7.2.3
   3-Phosphoglycerate + ATP <=> ADP + 1,3-Bisphospho-D-glycerate  (cytosol)
   Genes: NC_010628_1_7333375_7334535
   KEGG R01512; MetaNetX MNXR102538

18. ATP:D-glyceraldehyde 3-phosphotransferase (rxn00780_c0), EC 2.7.1.28
   ATP + D-Glyceraldehyde => H+ + ADP + Glyceraldehyde3-phosphate  (cytosol)
   KEGG R01059; MetaNetX MNXR104940

19. 2,3-bisphospho-D-glycerate 2-phosphohydrolase (rxn01104_c0), EC 5.4.2.11, 3.1.3.13
   H2O + DPG => Phosphate + 2 H+ + 3-Phosphoglycerate  (cytosol)

20. 2-Phospho-D-glycerate 2,3-phosphomutase (rxn01106_c0), EC 5.4.2.12
   2-Phospho-D-glycerate <=> 3-Phosphoglycerate  (cytosol)
   Genes: NC_010628_1_5442279_5440747
   KEGG R01518; MetaNetX MNXR102547

21. ATP:sedoheptulose 1-phosphotransferase (rxn02703_c0), EC 2.7.1.3
   ATP + Volemulose => ADP + Sedoheptulose 1-phosphate  (cytosol)
   KEGG R03819; MetaNetX MNXR108451

22. 3-Phospho-D-erythronate hydro-lyase (rxn02936_c0), EC 4.2.1.11
   3-Phospho-D-erythronate <=> H2O + Phosphoenol-4-deoxy-3-tetrulosonate  (cytosol)
   Genes: NC_010628_1_4408911_4407643
   KEGG R04206; MetaNetX MNXR108733

23. ATP:sedoheptulose 1-phosphotransferase (rxn15430_c0), EC 2.7.1.3
   ATP + beta-D-Sedoheptulose => ADP + Sedoheptulose 1-phosphate  (cytosol)

Genes: NC_010628_1_48087_46675, NC_010628_1_5362188_5363921, NC_010628_1_4408911_4407643, NC_010628_1_5411038_5410319, NC_010628_1_49424_48399, NC_010628_1_544613_543624, NC_010628_1_244883_243828, NC_010628_1_7333375_7334535, NC_010628_1_5442279_5440747